AGORA2 Escherichia coli HM605: Cholesterol metabolism
Organism: Escherichia coli HM605
5 reactions and 6 genes.

reaction | equation | compartment | EC | gene rule | PMID
DMATT: Dimethylallyltranstransferase | Dimethylallyl diphosphate + Isopentenyl diphosphate -> Geranyl diphosphate + Diphosphate | cytosol | 2.5.1.1 | (ECHM_RS04625 or WP_000347226.1) and unknown gene and ECHM_RS14015 and unknown gene | -
GRTT: Geranyltranstransferase | Geranyl diphosphate + Isopentenyl diphosphate -> Farnesyl diphosphate + Diphosphate | cytosol | 2.5.1.10 | ((ECHM_RS04625 or WP_000347226.1) and unknown genes and ECHM_RS14015) or (WP_000347226.1 or ECHM_RS04625) | -
FRTT: Farnesyltranstransferase | Farnesyl diphosphate + Isopentenyl diphosphate -> 2-trans,6-trans,10-trans-geranylgeranyl diphosphate(3-) + Diphosphate | cytosol | 2.5.1.29 | ECHM_RS14015 | -
FT: Farnesyltranstransferase (Trans, Trans, Cis-Geranylgeranyl Diphosphate-Generating) | Farnesyl diphosphate + Isopentenyl diphosphate -> Diphosphate + trans,trans,cis-Geranylgeranyl diphosphate | cytosol | 2.5.1.- | ECHM_RS05790 | -
SQLE: Squalene epoxidase (nad[c]) | H+ + NADH + O2 + squalene -> (S)-2,3-epoxysqualene + H2O + NAD+ | cytosol | - | WP_001350654.1 or WP_001447181.1 | -